One subsystem of BT (cumbof/muODE), a genome-scale metabolic model of an organism or community that the file does not name: 23 reactions and 7 genes.

1. ATP:acetate phosphotransferase, EC 2.7.2.1
   ATP + Acetate ⇌ ADP + Acetylphosphate  (cytosol)
   Genes: CP092641_1_1580 or CP092641_1_3420

2. Ethanol:NAD+ oxidoreductase, EC 1.1.1.1
   NAD + Ethanol ⇌ H+ + NADH + Acetaldehyde  (cytosol)
   Genes: CP092641_1_1662

3. propanoyl-CoA:phosphate propanoyltransferase, EC 2.3.1.222
   Phosphate + Propionyl-CoA ⇌ CoA + Propionyl phosphate  (cytosol)
   Genes: CP092641_1_1579

4. ATP:propanoate phosphotransferase, EC 2.7.2.15, 2.7.2.1
   ATP + Propionate ⇌ ADP + Propionyl phosphate  (cytosol)
   Genes: CP092641_1_1580 or CP092641_1_3420

5. Glycerol:NAD+ oxidoreductase, EC 1.1.1.21
   NAD + Glycerol ⇌ H+ + NADH + D-Glyceraldehyde  (cytosol)
   Genes: CP092641_1_1662 or CP092641_1_4116 or CP092641_1_533

6. ATP:butanoate 1-phosphotransferase, EC 2.7.2.7, 2.7.2.1, 2.7.2.15, 2.7.2.14
   ATP + Butyrate ⇌ ADP + Butanoylphosphate  (cytosol)
   Genes: CP092641_1_408

7. Retinol:NAD+ oxidoreductase, EC 1.1.1.1
   NAD + Retinol ⇌ H+ + NADH + Retinal  (cytosol)
   Genes: CP092641_1_1662

8. (R)-Mevalonate:NAD+ oxidoreductase, EC 1.1.1.1
   NADH + Mevaldate → NAD + Mevalonic acid  (cytosol)
   Genes: CP092641_1_1662

9. Propane-1,3-diol:NAD+ 1-oxidoreductase, EC 1.1.1.1
   H+ + NADH + Propanal ⇌ NAD + Optal  (cytosol)
   Genes: CP092641_1_1662

10. Phenylethylalcohol:NAD+ oxidoreductase, EC 1.1.1.1
   NAD + 2-phenylethanol ⇌ H+ + NADH + alpha-Tolualdehyde  (cytosol)
   Genes: CP092641_1_1662

11. ATP:branched-chain-fatty-acid 1-phosphotransferase, EC 2.7.2.7, 2.7.2.1, 2.7.2.15, 2.7.2.14
   H+ + ATP + Isobutyrate ⇌ ADP + 2-Methylpropionyl phosphate  (cytosol)
   Genes: CP092641_1_408

12. 4-Hydroxyphenylethanol:NAD+ oxidoreductase, EC 1.1.1.1
   NAD + Tyrosol ⇌ H+ + NADH + 4-Hydroxyphenylacetaldehyde  (cytosol)
   Genes: CP092641_1_1662

13. rxn03282, EC 1.1.1.1
   NAD + 5beta-Cholestane-3alpha,7alpha,26-triol ⇌ H+ + NADH + 3alpha,7alpha-Dihydroxy-5beta-cholestan-26-al  (cytosol)
   Genes: CP092641_1_1662

14. 3,4-Dihydroxyphenylethyleneglycol:NAD+ oxidoreductase, EC 1.1.1.1
   NAD + 3,4-Dihydroxyphenylethyleneglycol ⇌ H+ + NADH + 3,4-Dihydroxymandelaldehyde  (cytosol)
   Genes: CP092641_1_1662

15. 3-Methylbutanol:NAD(P) oxidoreductase, EC 1.1.1.1
   NAD + Isoamyl alcohol ⇌ H+ + NADH + 3-Methylbutanal  (cytosol)
   Genes: CP092641_1_1662

16. 1-hydroxymethylnaphthalene:NAD+ oxidoreductase, EC 1.1.1.1
   NAD + 1-Naphthalenemethanol ⇌ H+ + NADH + 1-Naphthaldehyde  (cytosol)
   Genes: CP092641_1_1662

17. (2-naphthyl)methanol:NAD+ oxidoreductase, EC 1.1.1.1
   NAD + (2-Naphthyl)methanol ⇌ H+ + NADH + 2-Naphthaldehyde  (cytosol)
   Genes: CP092641_1_1662

18. Trichloroethanol:NAD+ oxidoreductase, EC 1.1.1.1
   H+ + NADH + Chloral hydrate → H2O + NAD + Trichloroethanol  (cytosol)
   Genes: CP092641_1_1662

19. alcophosphamide:NAD+ oxidoreductase, EC 1.1.1.1
   H+ + NADH + Aldophosphamide ⇌ NAD + Alcophosphamide  (cytosol)
   Genes: CP092641_1_1662

20. 2-phenyl-1,3-propanediol monocarbamate:NAD+ oxidoreductase, EC 1.1.1.1
   NAD + 2-Phenyl-1,3-propanediol monocarbamate ⇌ H+ + NADH + 3-Carbamoyl-2-phenylpropionaldehyde  (cytosol)
   Genes: CP092641_1_1662

21. 4-hydroxy-5-phenyltetrahydro-1,3-oxazin-2-one:NAD+ oxidoreductase, EC 1.1.1.1
   NAD + 4-Hydroxy-5-phenyltetrahydro-1,3-oxazin-2-one ⇌ H+ + NADH + 5-Phenyl-1,3-oxazinane-2,4-dione  (cytosol)
   Genes: CP092641_1_1662

22. trans-3-Chloro-2-propene-1-ol:NAD+ oxidoreductase, EC 1.1.1.1
   NAD + trans-3-Chloro-2-propene-1-ol ⇌ H+ + NADH + 3-Chloroallyl aldehyde  (cytosol)
   Genes: CP092641_1_1662

23. cis-3-Chloro-2-propene-1-ol:NAD+ oxidoreductase, EC 1.1.1.1
   NAD + cis-3-Chloro-2-propene-1-ol ⇌ H+ + NADH + cis-3-Chloroallyl aldehyde  (cytosol)
   Genes: CP092641_1_1662

Subsystem: (S)-propane-1,2-diol degradation